enhyadrae_protein (tomstoten/bionetwork_project): Drug metabolism - other enzymes
Organism: an organism or community that the file does not name
6 reactions and 4 genes.
The model file names no subsystems; reactions are grouped by the subsystem or pathway that their identifiers have in BiGG, VMH, KEGG or MetaCyc, so a group may be only a fragment of its pathway.
Gene identifiers with a prefix, such as mphc:DMC14_003145, appear to be sequence matches in KEGG and can belong to other species.

1. 5'-deoxy-5-fluorocytidine aminohydrolase (rxn11749_c), EC 3.5.4.5
   5'-Deoxy-5-fluorocytidine + H2O + H+ <=> Doxifluridine + NH3  (cytosol)
   Genes: mphc:DMC14_003145

2. 6-Methylthiopurine 5'-Monophosphate Ribonucleotide:Diphosphate Phospho-D-Ribosyltransferase (rxn11766_c), EC 2.4.2.8
   6-Methylmercaptopurine + PRPP <=> 6-Methylthioinosine-5'-monophosphate + PPi + H+  (cytosol)
   Genes: mphc:DMC14_001790

3. 6-Thioinosine 5'-Monophosphate:Diphosphate Phospho-D-Ribosyltransferase (rxn11765_c), EC 2.4.2.8
   Mercaptopurine + PRPP <=> 6-Thioinosine 5'-monophosphate + PPi + H+  (cytosol)
   Genes: mphc:DMC14_001790

4. 6-thioinosine 5'-monophosphate:NAD+ oxidoreductase (rxn11768_c), EC 1.1.1.205
   H2O + NAD + 6-Thioinosine 5'-monophosphate <=> 6-Thioxanthine 5'-monophosphate + NADH + H+  (cytosol)
   Genes: clt:CM240_0546

5. 6-Thioguanosine Monophosphate:Diphosphate Phospho-D-Ribosyltransferase (rxn11773_c), EC 2.4.2.8
   Thioguanine + PRPP <=> 6-Thioguanosine monophosphate + PPi + H+  (cytosol)
   Genes: mphc:DMC14_001790

6. ATP:5-fluorodeoxyuridine 5'-phosphotransferase (rxn11761_c), EC 2.7.1.21
   Floxuridine + ATP <=> 5-Fluorodeoxyuridine monophosphate + ADP + H+  (cytosol)
   Genes: mphc:DMC14_000390